1167_or_mb1_mdr_rdr_dp_mb2_lib_bz_fix (JorgeAEP/JorgeEspejel_MasterThesis): Nitrogen metabolism
Organism: an organism or community that the file does not name
10 reactions and 9 genes.
The model file names no subsystems; reactions are grouped by the subsystem or pathway that their identifiers have in BiGG, VMH, KEGG or MetaCyc, so a group may be only a fragment of its pathway.

1. Agmatine deaminase (AGMDA), EC 3.5.3.12
   Agmatine + H2O -> N-Carbamoylputrescine + Ammonium  (cytosol)
   Genes: BDLOJB_04472
   Rhea 18037, 18038; KEGG R01416; MetaNetX MNXR95529

2. N-carbamoylputrescine amidohydrolase (CBPAH)
   N-Carbamoylputrescine + 2 H2O + H+ -> Bicarbonate + Ammonium + Putrescine  (cytosol)
   Genes: BDLOJB_04469
   MetaNetX MNXR96483

3. Allantoinase (ALLTN), EC 3.5.2.5
   Allantoin + H2O -> Allantoate + H+  (cytosol)
   Genes: BDLOJB_00979
   Rhea 30819, 30820; MetaNetX MNXR95769

4. Glutamate dehydrogenase (NAD) (GDH1), EC 1.4.1.2, 1.4.1.3, 1.4.1.4
   L-Glutamate + H2O + NAD+ <-> 2-Oxoglutarate + 2 H+ + NADH + Ammonia  (cytosol)
   Genes: BDLOJB_00597 or BDLOJB_02199
   Rhea 15133, 15134; KEGG R00243; MetaNetX MNXR100085

5. Carboxylic acid dissociation (H2CO3D)
   CO2 + H2O <-> Carbonic acid  (cytosol)
   Genes: BDLOJB_04230
   MetaNetX MNXR138493

6. Nitric oxide dioxygenase (NODOx), EC 1.14.12.17
   NADH + 2 Nitric oxide + 2 O2 -> H+ + NAD+ + 2 Nitrate  (cytosol)
   Genes: BDLOJB_03629
   Rhea 19469, 19470; KEGG R05724; MetaNetX MNXR101996

7. Ferredoxin-nitrate reductase (NAR_syn), EC 1.7.7.2
   2 H+ + 2 Reduced ferredoxin + Nitrate -> H2O + 2 Oxidized ferredoxin + Nitrite  (cytosol)
   Genes: BDLOJB_00882
   KEGG R00791; MetaNetX MNXR101913

8. Nitrite Reductase (NADPH) (NTRIR2y), EC 1.7.1.4
   5 H+ + 3 NADPH + Nitrite -> 2 H2O + 3 NADP+ + Ammonium  (cytosol)
   Genes: BDLOJB_00869
   Rhea 24632, 24633; KEGG R00789; MetaNetX MNXR102063

9. Nitric oxide dioxygenase (NODOy), EC 1.14.12.17
   NADPH + 2 Nitric oxide + 2 O2 -> H+ + NADP+ + 2 Nitrate  (cytosol)
   Genes: BDLOJB_03629
   Rhea 19465, 19466; KEGG R05725; MetaNetX MNXR101997

10. Ureidoglycolate hydrolase (UGLYCH), EC 3.5.1.116, 3.5.3.19
   H2O + 2 H+ + (-)-Ureidoglycolate -> CO2 + Glyoxylate + 2 Ammonium  (cytosol)
   Rhea 19809, 19810; KEGG R00469; MetaNetX MNXR105091

Genes: BDLOJB_04472, BDLOJB_00979, BDLOJB_04469, BDLOJB_00597, BDLOJB_02199, BDLOJB_04230, BDLOJB_00882, BDLOJB_03629, BDLOJB_00869